Cysteine Metabolism in an organism or community that the file does not name
Subsystem of P3_C5 (Mvgnu/glyclact), a genome-scale metabolic model of an organism or community that the file does not name. It holds 11 reactions and 23 genes.
The model file names no subsystems; reactions are grouped by the subsystem or pathway that their identifiers have in BiGG, VMH, KEGG or MetaCyc, so a group may be only a fragment of its pathway.

1. Adenylyl-sulfate kinase (ADSK), EC 2.7.1.25
   Adenosine 5'-phosphosulfate + ATP => ADP + H+ + 3'-Phosphoadenylyl sulfate  (cytosol)
   Genes: BDJHCADA_00172

2. Phosphoadenylyl-sulfate reductase (thioredoxin) (PAPSR), EC 1.8.4.8
   3'-Phosphoadenylyl sulfate + Reduced thioredoxin => 2 H+ + Adenosine 3',5'-bisphosphate + Sulfite + Oxidized thioredoxin  (cytosol)
   Genes: BDJHCADA_02802 or BDJHCADA_02827 or BDJHCADA_03913 or BDJHCADA_04669 or BDJHCADA_05698

3. Alanyl aminopeptidase (cys-gly) (AMPTASECG), EC 3.4.11.1, 3.4.11.2, 3.4.11.23, 3.4.13.-, 3.4.13.18
   Cys Gly + H2O => L-Cysteine + Glycine  (cytosol)
   Genes: BDJHCADA_01784 or BDJHCADA_02064 or BDJHCADA_02127 or BDJHCADA_03022 or BDJHCADA_04919 or (BDJHCADA_01811 and BDJHCADA_03022 and BDJHCADA_05687 and BDJHCADA_06035)

4. Cysteine Desulfhydrase (CYSDS), EC 4.4.1.1, 4.4.1.28, 4.4.1.8
   L-Cysteine + H2O => Hydrogen sulfide + Ammonium + Pyruvate  (cytosol)
   Genes: BDJHCADA_02806 or BDJHCADA_03279 or BDJHCADA_03727

5. Cysteine synthase (CYSS), EC 2.5.1.47, 2.5.1.65
   O-Acetyl-L-serine + Hydrogen sulfide => Acetate + L-Cysteine + H+  (cytosol)
   Genes: BDJHCADA_00108 or BDJHCADA_05818 or BDJHCADA_06185

6. Cysteine desulfurase (CYSDSF)
   L-Cysteine <=> L-Alanine + Sulfur  (cytosol)
   Genes: BDJHCADA_04282

7. Cysteine synthase (CYSS_2), EC 2.5.1.47, 2.5.1.65
   O-Acetyl-L-serine + Hydrogen sulfide => Acetate + L-Cysteine + H+  (cytosol)
   Genes: BDJHCADA_05818

8. Serine O-acetyltransferase (SERAT), EC 2.3.1.30
   Acetyl-CoA + L-Serine <=> O-Acetyl-L-serine + CoA  (cytosol)
   Genes: BDJHCADA_03214 or BDJHCADA_05642

9. Cysteine synthase  Thiosulfate (AHSERL4), EC 2.5.1.47, 2.5.1.49, 4.2.99.8
   O-Acetyl-L-serine + Reduced thioredoxin + Thiosulfate => Acetate + L-Cysteine + H+ + Sulfite + Oxidized thioredoxin  (cytosol)
   Genes: BDJHCADA_05818

10. O-acetyl-L-serine sulfhydrylase (SLCYSS), EC 2.5.1.47
   O-Acetyl-L-serine + Thiosulfate => Acetate + S-Sulfo-L-cysteine  (cytosol)
   Genes: BDJHCADA_03727 or BDJHCADA_05818

11. S-sulfo-L-cysteine sulfite lyase (SCYSSL)
   2 Reduced glutathione + S-Sulfo-L-cysteine => L-Cysteine + Oxidized glutathione + H+ + Sulfite  (cytosol)